Glycerolipid metabolism in Coprococcus catus (metagenomic species pangenome msp_0986)
Subsystem of Gut microbiome atlas model msp_0986, a genome-scale metabolic model of Coprococcus catus (metagenomic species pangenome msp_0986). It holds 11 reactions.
The model file names no subsystems; reactions are grouped by the subsystem or pathway that their identifiers have in BiGG, VMH, KEGG or MetaCyc, so a group may be only a fragment of its pathway.

1. Glycerol:NAD+ oxidoreductase, EC 1.1.1.6
   NADH + H+ + Glycerone -> NAD + Glycerol  (cytosol)

2. ATP:glycerol 3-phosphotransferase, EC 2.7.1.30
   ATP + Glycerol -> ADP + Glycerol-3-phosphate  (cytosol)

3. acyl-CoA:sn-glycerol-3-phosphate 1-O-acyltransferase, EC 2.3.1.15
   Glycerol-3-phosphate + Acyl-CoA -> CoA + 1-Acyl-sn-glycerol 3-phosphate  (cytosol)

4. 1-acylglycerol-3-phosphate O-acyltransferase, EC 2.3.1.51
   1-Acyl-sn-glycerol 3-phosphate + Acyl-CoA -> CoA + 1,2-diacyl-sn-glycerol 3-phosphate  (cytosol)

5. Glycerol hydro-lyase, EC 4.2.1.30
   Glycerol -> H2O + 3-Hydroxypropanal  (cytosol)

6. Glycerol:NAD+ oxidoreductase, EC 1.1.1.1, 1.1.1.2, 1.1.1.21, 1.1.1.72
   NADH + H+ + D-Glyceraldehyde -> NAD + Glycerol  (cytosol)

7. Glycerol:NADP+ oxidoreductase, EC 1.1.1.1, 1.1.1.2, 1.1.1.21, 1.1.1.72
   NADPH + H+ + D-Glyceraldehyde -> NADP + Glycerol  (cytosol)

8. Glycerol-ester acylhydrolase, EC 3.1.1.23, 3.1.1.79
   H2O + Glyceride -> Carboxylic acid + H+ + Glycerol  (cytosol)

9. Phosphatidylglycerol:membrane-derived-oligosaccharide-D-glucose, EC 2.7.8.20
   Phosphatidylglycerol + Diglucosyl-diacylglycerol <-> 1,2-Diacyl-sn-glycerol + Glycerophosphoglycoglycerolipid  (cytosol)

10. ATP:1,2-diacylglycerol 3-phosphotransferase, EC 2.7.1.107
   ATP + 1,2-Diacyl-sn-glycerol -> ADP + 1,2-diacyl-sn-glycerol 3-phosphate  (cytosol)

11. Digalactosyl-diacylglycerol galactohydrolase, EC 3.2.1.22
   H2O + DGDG -> Galactose + MGDG  (cytosol)